Methane metabolism in Coprobacillus cateniformis
Subsystem of 100884.0 (lanl/friendlyNets), a genome-scale metabolic model of Coprobacillus cateniformis. It holds 6 reactions and 7 genes.
The model file names no subsystems; reactions are grouped by the subsystem or pathway that their identifiers have in BiGG, VMH, KEGG or MetaCyc, so a group may be only a fragment of its pathway.

1. D-arabino-hex-3-ulose-6-phosphate isomerase, EC 5.3.1.27
   D-arabino-6-Phospho-hex-3-ulose ⇌ D-fructose-6-phosphate  (cytosol)
   Genes: EFW05466.1

2. ATP:D-fructose-6-phosphate 1-phosphotransferase, EC 2.7.1.11
   D-fructose-6-phosphate + ATP → D-fructose-1,6-bisphosphate + ADP + H+  (cytosol)
   Genes: EFW05619.1 or EFW04050.1 or EFW04081.1

3. D-Fructose-1,6-bisphosphate 1-phosphohydrolase, EC 3.1.3.11
   H2O + D-fructose-1,6-bisphosphate → Phosphate + D-fructose-6-phosphate  (cytosol)
   Genes: EFW03686.1 or EFW06293.1

4. D-fructose-1,6-bisphosphate D-glyceraldehyde-3-phosphate-lyase (glycerone-phosphate-forming), EC 4.1.2.13
   D-fructose-1,6-bisphosphate ⇌ Glycerone-phosphate + Glyceraldehyde3-phosphate  (cytosol)
   Genes: EFW06443.1

5. methanol:NAD+ oxidoreductase, EC 1.1.1.244
   Methanol + NAD → NADH + Formaldehyde + H+  (cytosol)

6. S-(hydroxymethyl)glutathione synthase, EC 4.4.1.22
   Formaldehyde + GSH ⇌ S-(Hydroxymethyl)glutathione  (cytosol)

Genes: EFW05619.1, EFW04050.1, EFW04081.1, EFW03686.1, EFW06293.1, EFW06443.1, EFW05466.1